One subsystem of Recon3D (esig626/Metabolic_Networks), a genome-scale metabolic model of Homo sapiens: 2851 reactions and 317 genes (part 2 of 17).

reaction | equation | compartment | EC | gene rule | PMID
K+-Cl- Symport | Potassium [extracellular space] + Chloride [extracellular space] ⇌ Potassium [cytosol] + Chloride [cytosol] | several | - | SLC12A7 or SLC12A5 or SLC12A6 or SLC12A4 | 10187864, 10347194, 10600773, 121106695, 12657561, 12739168, 8663127
Bicarbonate Transport (HCl/ (Hcl/NaHCO3 Exchange) | H+ [cytosol] + Bicarbonate [extracellular space] + Sodium [extracellular space] + Chloride [cytosol] ⇌ H+ [extracellular space] + Bicarbonate [cytosol] + Sodium [cytosol] + Chloride [extracellular space] | several | - | SLC4A8 or SLC4A10 | 14722772
Chloride Transport via Bicarbonate Antiport (2:1) | Bicarbonate [cytosol] + 2 Chloride [extracellular space] → Bicarbonate [extracellular space] + 2 Chloride [cytosol] | several | - | SLC26A6 or SLC26A6 or SLC26A6 | 12759755
Na+-K+-Cl- Symport (NH4+) | Sodium [extracellular space] + Ammonium [extracellular space] + 2 Chloride [extracellular space] ⇌ Ammonium [cytosol] + Sodium [cytosol] + 2 Chloride [cytosol] | several | - | SLC12A1 or SLC12A2 | 10617769, 12657561, 12739168, 7629105, 8640224
Na+-K+-Cl- Symport | Sodium [extracellular space] + Potassium [extracellular space] + 2 Chloride [extracellular space] ⇌ Sodium [cytosol] + Potassium [cytosol] + 2 Chloride [cytosol] | several | - | SLC12A1 or SLC12A2 | 10617769, 12657561, 12739168, 7629105, 8640224
Sulfate Transport via Chloride Antiport (2:1) | Chloride [cytosol] + 2 Sulfate [extracellular space] → Chloride [extracellular space] + 2 Sulfate [cytosol] | several | - | SLC26A6 or SLC26A6 or SLC26A6 | 12759755
Chloride Transport via Iodide Antiport | Chloride [extracellular space] + 2 Iodide [cytosol] → Chloride [cytosol] + 2 Iodide [extracellular space] | several | - | SLC26A4 | 12759755
Glycine Reversible Transport via Sodium And Chloride Symport (3:1:1) | 3 Sodium [extracellular space] + Glycine [extracellular space] + Chloride [extracellular space] ⇌ 3 Sodium [cytosol] + Glycine [cytosol] + Chloride [cytosol] | several | - | SLC6A5 | 12719981
Transport of 3-Ureidopropionate | 2 Sodium [extracellular space] + Chloride [extracellular space] + N-Carbamoyl-Beta-Alaninate [extracellular space] ⇌ 2 Sodium [cytosol] + Chloride [cytosol] + N-Carbamoyl-Beta-Alaninate [cytosol] | several | - | - | -
Transport of 3-Ureidopropionate | H+ [extracellular space] + N-Carbamoyl-Beta-Alaninate [extracellular space] ⇌ H+ [cytosol] + N-Carbamoyl-Beta-Alaninate [cytosol] | several | - | - | -
Transport of 3-Ureidopropionate | N-Carbamoyl-Beta-Alaninate [extracellular space] ⇌ N-Carbamoyl-Beta-Alaninate [cytosol] | several | - | - | -
Betaine Transport by Bgt | Sodium [extracellular space] + Chloride [extracellular space] + Glycine Betaine [extracellular space] ⇌ Sodium [cytosol] + Glycine Betaine [cytosol] + Chloride [cytosol] | several | - | SLC6A12 | -
Chloride Transport by Cftr | Chloride [cytosol] ⇌ Chloride [extracellular space] | several | - | CFTR | -
Chloride Transport via Hydroxide Antiport (2:1) | H2O [cytosol] + 2 Chloride [extracellular space] → H2O [extracellular space] + 2 Chloride [cytosol] | several | - | SLC26A6 or SLC26A6 or SLC26A6 | 12759755
GABA Transport by Bgt | Sodium [extracellular space] + 4-Aminobutanoate [extracellular space] + Chloride [extracellular space] ⇌ Sodium [cytosol] + 4-Aminobutanoate [cytosol] + Chloride [cytosol] | several | - | SLC6A12 | -
4-Aminobutyrate Reversible Transport in via Sodium Symport (1:2) | 2 Sodium [extracellular space] + 4-Aminobutanoate [extracellular space] ⇌ 2 Sodium [cytosol] + 4-Aminobutanoate [cytosol] | several | - | SLC6A1 or SLC6A11 or SLC6A13 or SLC6A12 | 12719981
GABA Secretion via Secretory Vesicle (ATP Driven) | H2O [cytosol] + ATP [cytosol] + 4-Aminobutanoate [cytosol] → H+ [cytosol] + ADP [cytosol] + Orthophosphate [cytosol] + 4-Aminobutanoate [extracellular space] | several | - | SLC32A1 | 12750892, 15383652
Transport of 4-Aminobutyrate  via Proton Symport, Reversible | H+ [extracellular space] + 4-Aminobutanoate [extracellular space] ⇌ H+ [cytosol] + 4-Aminobutanoate [cytosol] | several | - | SLC36A1 | 11390972, 11959859
HMR 9604 | 3 Sodium [extracellular space] + 4-Aminobutanoate [extracellular space] + 2 Chloride [extracellular space] → 3 Sodium [cytosol] + 4-Aminobutanoate [cytosol] + 2 Chloride [cytosol] | several | - | SLC6A12 | -
Malonate Transport, Antiport with Chloride | Chloride [extracellular space] + Malonate [cytosol] ⇌ Chloride [cytosol] + Malonate [extracellular space] | several | - | - | 3627105
Malonate Transport, Antiport with Bicarbonate | Bicarbonate [extracellular space] + Malonate [cytosol] ⇌ Bicarbonate [cytosol] + Malonate [extracellular space] | several | - | - | 3627105
HMR 7903 | Malonate [cytosol] ⇌ Malonate [extracellular space] | several | - | - | -
Transport of Leukotriene C4 via Bicarbonate Antiport | Bicarbonate [cytosol] + Leukotriene C4 [extracellular space] ⇌ Bicarbonate [extracellular space] + Leukotriene C4 [cytosol] | several | - | SLCO1B1 or SLCO1B3 | 10358072, 12507753, 9334206
Prostaglandin Transport via Bicarbonate Antiport | Bicarbonate [cytosol] + Prostaglandin D2 [extracellular space] ⇌ Bicarbonate [extracellular space] + Prostaglandin D2 [cytosol] | several | - | SLCO2A1 | 12507753, 8787677, 9334206
Prostaglandin Transport via Bicarbonate Antiport | Bicarbonate [cytosol] + Prostaglandin E1 [extracellular space] ⇌ Bicarbonate [extracellular space] + Prostaglandin E1 [cytosol] | several | - | SLCO2A1 | 12507753, 8787677, 9334206
Prostaglandin Transport via Bicarbonate Antiport | Bicarbonate [cytosol] + Prostaglandin E2 [extracellular space] ⇌ Bicarbonate [extracellular space] + Prostaglandin E2 [cytosol] | several | - | SLCO4A1 or SLCO2A1 or SLCO3A1 or SLCO1A2 | 12507753, 8787677, 9334206
Prostaglandin H2 Transport | Bicarbonate [cytosol] + Prostaglandin H2 [extracellular space] ⇌ Bicarbonate [extracellular space] + Prostaglandin H2 [cytosol] | several | - | - | 12827517, 12883891, 9187257
Prostaglandin I2 Transport | Bicarbonate [cytosol] + Prostaglandin I2 [extracellular space] ⇌ Bicarbonate [extracellular space] + Prostaglandin I2 [cytosol] | several | - | - | 12827517, 12883891, 9187257
Taurocholate Transport via Bicarbonate Antiport | Bicarbonate [cytosol] + Taurocholic acid [extracellular space] ⇌ Bicarbonate [extracellular space] + Taurocholic acid [cytosol] | several | - | SLCO4A1 or SLCO1A2 or SLCO1B3 or SLCO1B1 | 12507753, 9007731, 9334206
T4 Transport via Bicarbonate Antiport | Bicarbonate [cytosol] + L-Thyroxine [extracellular space] ⇌ Bicarbonate [extracellular space] + L-Thyroxine [cytosol] | several | - | SLCO1C1 or SLCO1A2 or SLCO4A1 or SLCO1B1 | 12507753, 9007731, 9334206
T3 Transport via Bicarbonate Antiport | Bicarbonate [cytosol] + 3,3,5-Triiodo-L-Thyronine [extracellular space] ⇌ Bicarbonate [extracellular space] + 3,3,5-Triiodo-L-Thyronine [cytosol] | several | - | SLCO1B3 or SLCO4A1 or SLCO1B1 or SLCO1A2 or SLCO1C1 | 12507753, 9007731, 9334206
Anion Exchanger (Ae) Tcdb:2.A.31.2.8 | Bicarbonate [extracellular space] + 2 Sodium [extracellular space] → Bicarbonate [cytosol] + 2 Sodium [cytosol] | several | - | SLC4A5 | 14722772
Oxalate Transport via Bicarbonate Antiport | 2 Bicarbonate [cytosol] + Oxalate [extracellular space] → 2 Bicarbonate [extracellular space] + Oxalate [cytosol] | several | - | SLC26A2 or SLC26A1 or SLC26A1 or SLC26A1 or SLC26A3 | 12759755
Resistance-Nodulation-Cell Division (Rnd) Tcdb:2.A.60.1.14 | Bicarbonate [cytosol] + Reduced Glutathione [cytosol] + Taurolithocholate [extracellular space] ⇌ Bicarbonate [extracellular space] + Reduced Glutathione [extracellular space] + Taurolithocholate [cytosol] | several | - | SLCO1A2 | 11076394, 11076396, 14579113
Resistance-Nodulation-Cell Division (Rnd) Tcdb:2.A.60.1.14 | Bicarbonate [cytosol] + Reduced Glutathione [cytosol] + Glycolithocholate [extracellular space] ⇌ Bicarbonate [extracellular space] + Reduced Glutathione [extracellular space] + Glycolithocholate [cytosol] | several | - | SLCO1A2 | 11076394, 11076396, 14579113
Resistance-Nodulation-Cell Division (Rnd) Tcdb:2.A.60.1.14 | Bicarbonate [cytosol] + Reduced Glutathione [cytosol] + Sulfoglycolithocholate [extracellular space] ⇌ Bicarbonate [extracellular space] + Reduced Glutathione [extracellular space] + Sulfoglycolithocholate [cytosol] | several | - | SLCO1A2 | 11076394, 11076396, 14579113
Resistance-Nodulation-Cell Division (Rnd) Tcdb:2.A.60.1.14 | Bicarbonate [cytosol] + Reduced Glutathione [cytosol] + Sulfotaurolithocholate [extracellular space] ⇌ Bicarbonate [extracellular space] + Reduced Glutathione [extracellular space] + Sulfotaurolithocholate [cytosol] | several | - | SLCO1A2 | 11076394, 11076396, 14579113
Resistance-Nodulation-Cell Division (Rnd) Tcdb:2.A.60.1.14 | Bicarbonate [cytosol] + Reduced Glutathione [cytosol] + L-Thyroxine [extracellular space] ⇌ Bicarbonate [extracellular space] + Reduced Glutathione [extracellular space] + L-Thyroxine [cytosol] | several | - | SLCO1A2 | 11076394, 11076396, 14579113
Resistance-Nodulation-Cell Division (Rnd) Tcdb:2.A.60.1.14 | Bicarbonate [cytosol] + Reduced Glutathione [cytosol] + 3,3,5-Triiodo-L-Thyronine [extracellular space] ⇌ Bicarbonate [extracellular space] + Reduced Glutathione [extracellular space] + 3,3,5-Triiodo-L-Thyronine [cytosol] | several | - | SLCO1A2 | 11076394, 11076396, 14579113
Resistance-Nodulation-Cell Division (Rnd) Tcdb:2.A.60.1.14 | Bicarbonate [cytosol] + Reduced Glutathione [cytosol] + 3,3',5'-Triiodothyronine [extracellular space] ⇌ Bicarbonate [extracellular space] + Reduced Glutathione [extracellular space] + 3,3',5'-Triiodothyronine [cytosol] | several | - | SLCO1A2 | 11076394, 11076396, 14579113
Organic Anion Transporter 5 Utilized Transport | 3,3',5'-Triiodothyronine [extracellular space] ⇌ 3,3',5'-Triiodothyronine [cytosol] | several | - | SLC22A10 | 11023036, 12739169, 12856180, 12883891, 1554704, 18021224, 4553030, 793184, 8725559, 8781017
Resistance-Nodulation-Cell Division (Rnd) Tcdb:2.A.60.1.14 | Bicarbonate [cytosol] + Reduced Glutathione [cytosol] + Prostaglandin E2 [extracellular space] ⇌ Bicarbonate [extracellular space] + Prostaglandin E2 [cytosol] + Reduced Glutathione [extracellular space] | several | - | SLCO1A2 | 11076394, 11076396, 14579113
Resistance-Nodulation-Cell Division (Rnd) Tcdb:2.A.60.1.5 | Bicarbonate [cytosol] + Reduced Glutathione [cytosol] + Leukotriene C4 [extracellular space] ⇌ Bicarbonate [extracellular space] + Reduced Glutathione [extracellular space] + Leukotriene C4 [cytosol] | several | - | SLCO1B1 | 11076394, 11076396, 14579113
Resistance-Nodulation-Cell Division (Rnd) Tcdb:2.A.60.1.5 | Bicarbonate [cytosol] + Reduced Glutathione [cytosol] + 9S,11,15S-Trihydroxy-Thromboxa-5Z,13E-Dien-1-Oic Acid [extracellular space] ⇌ Bicarbonate [extracellular space] + Reduced Glutathione [extracellular space] + 9S,11,15S-Trihydroxy-Thromboxa-5Z,13E-Dien-1-Oic Acid [cytosol] | several | - | SLCO1B1 | 11076394, 11076396, 14579113
Organic Anion Transporter 5 Utilized Transport | 9S,11,15S-Trihydroxy-Thromboxa-5Z,13E-Dien-1-Oic Acid [extracellular space] ⇌ 9S,11,15S-Trihydroxy-Thromboxa-5Z,13E-Dien-1-Oic Acid [cytosol] | several | - | SLC22A10 | 11023036, 12739169, 12856180, 12883891, 1554704, 18021224, 4553030, 793184, 8725559, 8781017
Resistance-Nodulation-Cell Division (Rnd) Tcdb:2.A.60.1.5 | Bicarbonate [cytosol] + Reduced Glutathione [cytosol] + Leukotriene E4 [extracellular space] ⇌ Bicarbonate [extracellular space] + Reduced Glutathione [extracellular space] + Leukotriene E4 [cytosol] | several | - | SLCO1B1 | 11076394, 11076396, 14579113
Resistance-Nodulation-Cell Division (Rnd) Tcdb:2.A.60.1.14 | Bicarbonate [cytosol] + Reduced Glutathione [cytosol] + Histamine [extracellular space] ⇌ Bicarbonate [extracellular space] + Reduced Glutathione [extracellular space] + Histamine [cytosol] | several | - | SLCO1A2 | 14579113
Resistance-Nodulation-Cell Division (Rnd) Tcdb:2.A.60.1.14 | Bicarbonate [cytosol] + Reduced Glutathione [cytosol] + Norepinephrine [extracellular space] ⇌ Bicarbonate [extracellular space] + Norepinephrine [cytosol] + Reduced Glutathione [extracellular space] | several | - | SLCO1A2 | 14579113
Resistance-Nodulation-Cell Division (Rnd) Tcdb:2.A.60.1.14 | Bicarbonate [cytosol] + Reduced Glutathione [cytosol] + Serotonin [extracellular space] ⇌ Bicarbonate [extracellular space] + Serotonin [cytosol] + Reduced Glutathione [extracellular space] | several | - | SLCO1A2 | 14579113
Resistance-Nodulation-Cell Division (Rnd) Tcdb:2.A.60.1.14 | Bicarbonate [cytosol] + Acetylcholine [extracellular space] + Reduced Glutathione [cytosol] ⇌ Bicarbonate [extracellular space] + Acetylcholine [cytosol] + Reduced Glutathione [extracellular space] | several | - | SLCO1A2 | 14579113
Acetylcholine Secretion via Secretory Vesicle (ATP Driven) | H2O [cytosol] + ATP [cytosol] + Acetylcholine [cytosol] → H+ [cytosol] + ADP [cytosol] + Orthophosphate [cytosol] + Acetylcholine [extracellular space] | several | - | SLC18A3 | 12827358, 15383652
Major Facilitator (Mfs) Tcdb:2.A.1.19.1 | Acetylcholine [extracellular space] ⇌ Acetylcholine [cytosol] | several | - | SLC22A1 | 12883891
Resistance-Nodulation-Cell Division (Rnd) Tcdb:2.A.60.1.14 | Bicarbonate [cytosol] + Reduced Glutathione [cytosol] + Dopamine [extracellular space] ⇌ Bicarbonate [extracellular space] + Dopamine [cytosol] + Reduced Glutathione [extracellular space] | several | - | SLCO1A2 | 14579113
Transport of Dopamine  via Sodium Symport (1:2), Reversible | 2 Sodium [extracellular space] + Dopamine [extracellular space] ⇌ 2 Sodium [cytosol] + Dopamine [cytosol] | several | - | SLC6A2 or SLC6A3 | 12719981
Transport of Dopamine via Uniport | Dopamine [extracellular space] ⇌ Dopamine [cytosol] | several | - | SLC22A3 or SLC22A2 or SLC22A2 or SLC22A5 | 12883891
Secretion of Dopamine via Secretory Vesicle (ATP Driven) | H2O [cytosol] + ATP [cytosol] + Dopamine [cytosol] → H+ [cytosol] + ADP [cytosol] + Orthophosphate [cytosol] + Dopamine [extracellular space] | several | 2.1.1.6 | SLC18A1 or SLC18A2 | 12827358, 15383652
Dopa Transport by Ent4 | H+ [extracellular space] + Dopamine [extracellular space] ⇌ H+ [cytosol] + Dopamine [cytosol] | several | - | SLC29A4 | -
HMR 9614 | Sodium [extracellular space] + Dopamine [extracellular space] → Sodium [cytosol] + Dopamine [cytosol] | several | - | SLC6A3 | -
Resistance-Nodulation-Cell Division (Rnd) Tcdb:2.A.60.1.2 | Bicarbonate [cytosol] + Arachidonate [extracellular space] + Reduced Glutathione [cytosol] ⇌ Bicarbonate [extracellular space] + Arachidonate [cytosol] + Reduced Glutathione [extracellular space] | several | - | SLCO2A1 | 11076394, 11076396, 14579113
Fatty Acid Transport via Diffusion | Arachidonate [extracellular space] ⇌ Arachidonate [cytosol] | several | - | SLC27A5 | 11788354, 12864740
Fatty Acid Electroneutral Transport | Sodium [cytosol] + Arachidonate [cytosol] ⇌ Sodium [extracellular space] + Arachidonate [extracellular space] | several | - | SLC27A5 | 10479480, 12856180, 15522816
Resistance-Nodulation-Cell Division (Rnd) Tcdb:2.A.60.1.5 | Bicarbonate [cytosol] + Arachidonate [extracellular space] + Glutathionyl-Leuc4 [cytosol] → Bicarbonate [extracellular space] + Arachidonate [cytosol] + Glutathionyl-Leuc4 [extracellular space] | several | - | SLCO1B1 | 11076396, 14579113
ATP-Binding Cassette (ABC) Tcdb:3.A.1.211.1 | H2O [cytosol] + ATP [cytosol] + Arachidonate [cytosol] → H+ [cytosol] + ADP [cytosol] + Orthophosphate [cytosol] + Arachidonate [extracellular space] | several | 1.3.3.6 | ABCA1 | 16858612
Resistance-Nodulation-Cell Division (Rnd) Tcdb:2.A.60.1.5 | Bicarbonate [cytosol] + Arachidonate [extracellular space] + 1-(S-Glutathionyl)-2,4-Dinitrobenzene [cytosol] → Bicarbonate [extracellular space] + Arachidonate [cytosol] + 1-(S-Glutathionyl)-2,4-Dinitrobenzene [extracellular space] | several | - | SLCO1B1 | 11076396, 14579113
Resistance-Nodulation-Cell Division (Rnd) Tcdb:2.A.60.1.2 | Bicarbonate [cytosol] + Reduced Glutathione [cytosol] + Leukotriene D4 [extracellular space] ⇌ Bicarbonate [extracellular space] + Reduced Glutathione [extracellular space] + Leukotriene D4 [cytosol] | several | - | SLCO2A1 | 11076394, 11076396, 14579113
Resistance-Nodulation-Cell Division (Rnd) Tcdb:2.A.60.1.2 | Bicarbonate [cytosol] + Reduced Glutathione [cytosol] + W-Hydroxyl Arachidonic Acid [extracellular space] ⇌ Bicarbonate [extracellular space] + Reduced Glutathione [extracellular space] + W-Hydroxyl Arachidonic Acid [cytosol] | several | - | SLCO2A1 | 11076394, 11076396, 14579113
Resistance-Nodulation-Cell Division (Rnd) Tcdb:2.A.60.1.2 | Bicarbonate [cytosol] + Reduced Glutathione [cytosol] + Leukotriene A4 [extracellular space] ⇌ Bicarbonate [extracellular space] + Leukotriene A4 [cytosol] + Reduced Glutathione [extracellular space] | several | - | SLCO2A1 | 11076394, 11076396, 14579113
Resistance-Nodulation-Cell Division (Rnd) Tcdb:2.A.60.1.2 | Bicarbonate [cytosol] + Reduced Glutathione [cytosol] + Leukotriene B4 [extracellular space] ⇌ Bicarbonate [extracellular space] + Reduced Glutathione [extracellular space] + Leukotriene B4 [cytosol] | several | - | SLCO2A1 | 11076394, 11076396, 14579113
Resistance-Nodulation-Cell Division (Rnd) Tcdb:2.A.60.1.2 | Bicarbonate [cytosol] + Reduced Glutathione [cytosol] + Leukotriene F4 [extracellular space] ⇌ Bicarbonate [extracellular space] + Reduced Glutathione [extracellular space] + Leukotriene F4 [cytosol] | several | - | SLCO2A1 | 11076394, 11076396, 14579113
Resistance-Nodulation-Cell Division (Rnd) Tcdb:2.A.60.1.2 | Bicarbonate [cytosol] + Reduced Glutathione [cytosol] + Prostaglandin-A1 [extracellular space] ⇌ Bicarbonate [extracellular space] + Reduced Glutathione [extracellular space] + Prostaglandin-A1 [cytosol] | several | - | SLCO2A1 | 11076394, 11076396, 14579113
Organic Anion Transporter 5 Utilized Transport | Prostaglandin-A1 [extracellular space] ⇌ Prostaglandin-A1 [cytosol] | several | - | SLC22A10 | 11023036, 12739169, 12856180, 12883891, 1554704, 18021224, 4553030, 793184, 8725559, 8781017
Resistance-Nodulation-Cell Division (Rnd) Tcdb:2.A.60.1.2 | Bicarbonate [cytosol] + Reduced Glutathione [cytosol] + Prostaglandin-A2 [extracellular space] ⇌ Bicarbonate [extracellular space] + Reduced Glutathione [extracellular space] + Prostaglandin-A2 [cytosol] | several | - | SLCO2A1 | 11076394, 11076396, 14579113
Organic Anion Transporter 5 Utilized Transport | Prostaglandin-A2 [extracellular space] ⇌ Prostaglandin-A2 [cytosol] | several | - | SLC22A10 | 11023036, 12739169, 12856180, 12883891, 1554704, 18021224, 4553030, 793184, 8725559, 8781017
Transport of Prostaglandin A2, Lactate Antiport | (S)-Lactate [extracellular space] + Prostaglandin-A2 [cytosol] ⇌ (S)-Lactate [cytosol] + Prostaglandin-A2 [extracellular space] | several | - | - | 11997326
Resistance-Nodulation-Cell Division (Rnd) Tcdb:2.A.60.1.5 | Bicarbonate [cytosol] + Glutathionyl-Leuc4 [cytosol] + Prostaglandin-A2 [extracellular space] → Bicarbonate [extracellular space] + Glutathionyl-Leuc4 [extracellular space] + Prostaglandin-A2 [cytosol] | several | - | SLCO1B1 | 11076396, 14579113
Transport of Prostaglandin A2, Diffusion | Prostaglandin-A2 [cytosol] ⇌ Prostaglandin-A2 [extracellular space] | several | - | - | -
Resistance-Nodulation-Cell Division (Rnd) Tcdb:2.A.60.1.5 | Bicarbonate [cytosol] + 1-(S-Glutathionyl)-2,4-Dinitrobenzene [cytosol] + Prostaglandin-A2 [extracellular space] → Bicarbonate [extracellular space] + 1-(S-Glutathionyl)-2,4-Dinitrobenzene [extracellular space] + Prostaglandin-A2 [cytosol] | several | - | SLCO1B1 | 11076396, 14579113
Resistance-Nodulation-Cell Division (Rnd) Tcdb:2.A.60.1.2 | Bicarbonate [cytosol] + Reduced Glutathione [cytosol] + Prostaglandin-B1 [extracellular space] ⇌ Bicarbonate [extracellular space] + Reduced Glutathione [extracellular space] + Prostaglandin-B1 [cytosol] | several | - | SLCO2A1 | 11076394, 11076396, 14579113
Organic Anion Transporter 5 Utilized Transport | Prostaglandin-B1 [extracellular space] ⇌ Prostaglandin-B1 [cytosol] | several | - | SLC22A10 | 11023036, 12739169, 12856180, 12883891, 1554704, 18021224, 4553030, 793184, 8725559, 8781017
Resistance-Nodulation-Cell Division (Rnd) Tcdb:2.A.60.1.2 | Bicarbonate [cytosol] + Reduced Glutathione [cytosol] + Prostaglandin-B2 [extracellular space] ⇌ Bicarbonate [extracellular space] + Reduced Glutathione [extracellular space] + Prostaglandin-B2 [cytosol] | several | - | SLCO2A1 | 11076394, 11076396, 14579113
Organic Anion Transporter 5 Utilized Transport | Prostaglandin-B2 [extracellular space] ⇌ Prostaglandin-B2 [cytosol] | several | - | SLC22A10 | 11023036, 12739169, 12856180, 12883891, 1554704, 18021224, 4553030, 793184, 8725559, 8781017
Resistance-Nodulation-Cell Division (Rnd) Tcdb:2.A.60.1.2 | Bicarbonate [cytosol] + Reduced Glutathione [cytosol] + Prostaglandin-C1 [extracellular space] ⇌ Bicarbonate [extracellular space] + Reduced Glutathione [extracellular space] + Prostaglandin-C1 [cytosol] | several | - | SLCO2A1 | 11076394, 11076396, 14579113
Organic Anion Transporter 5 Utilized Transport | Prostaglandin-C1 [extracellular space] ⇌ Prostaglandin-C1 [cytosol] | several | - | SLC22A10 | 11023036, 12739169, 12856180, 12883891, 1554704, 18021224, 4553030, 793184, 8725559, 8781017
Resistance-Nodulation-Cell Division (Rnd) Tcdb:2.A.60.1.2 | Bicarbonate [cytosol] + Reduced Glutathione [cytosol] + Prostaglandin-C2 [extracellular space] ⇌ Bicarbonate [extracellular space] + Reduced Glutathione [extracellular space] + Prostaglandin-C2 [cytosol] | several | - | SLCO2A1 | 11076394, 11076396, 14579113
Organic Anion Transporter 5 Utilized Transport | Prostaglandin-C2 [extracellular space] ⇌ Prostaglandin-C2 [cytosol] | several | - | SLC22A10 | 11023036, 12739169, 12856180, 12883891, 1554704, 18021224, 4553030, 793184, 8725559, 8781017
Resistance-Nodulation-Cell Division (Rnd) Tcdb:2.A.60.1.2 | Bicarbonate [cytosol] + Reduced Glutathione [cytosol] + Prostaglandin-D1 [extracellular space] ⇌ Bicarbonate [extracellular space] + Reduced Glutathione [extracellular space] + Prostaglandin-D1 [cytosol] | several | - | SLCO2A1 | 11076394, 11076396, 14579113
Organic Anion Transporter 5 Utilized Transport | Prostaglandin-D1 [extracellular space] ⇌ Prostaglandin-D1 [cytosol] | several | - | SLC22A10 | 11023036, 12739169, 12856180, 12883891, 1554704, 18021224, 4553030, 793184, 8725559, 8781017
Resistance-Nodulation-Cell Division (Rnd) Tcdb:2.A.60.1.2 | Bicarbonate [cytosol] + Reduced Glutathione [cytosol] + Prostaglandin D2 [extracellular space] ⇌ Bicarbonate [extracellular space] + Reduced Glutathione [extracellular space] + Prostaglandin D2 [cytosol] | several | - | SLCO2A1 | 11076394, 11076396, 14579113
Resistance-Nodulation-Cell Division (Rnd) Tcdb:2.A.60.1.2 | Bicarbonate [cytosol] + Reduced Glutathione [cytosol] + Prostaglandin-D3 [extracellular space] ⇌ Bicarbonate [extracellular space] + Reduced Glutathione [extracellular space] + Prostaglandin-D3 [cytosol] | several | - | SLCO2A1 | 11076394, 11076396, 14579113
Organic Anion Transporter 5 Utilized Transport | Prostaglandin-D3 [extracellular space] ⇌ Prostaglandin-D3 [cytosol] | several | - | SLC22A10 | 11023036, 12739169, 12856180, 12883891, 1554704, 18021224, 4553030, 793184, 8725559, 8781017
Resistance-Nodulation-Cell Division (Rnd) Tcdb:2.A.60.1.2 | Bicarbonate [cytosol] + Reduced Glutathione [cytosol] + Prostaglandin E1 [extracellular space] ⇌ Bicarbonate [extracellular space] + Prostaglandin E1 [cytosol] + Reduced Glutathione [extracellular space] | several | - | SLCO2A1 | 11076394, 11076396, 14579113
Resistance-Nodulation-Cell Division (Rnd) Tcdb:2.A.60.1.2 | Bicarbonate [cytosol] + Reduced Glutathione [cytosol] + Prostaglandin-E3 [extracellular space] ⇌ Bicarbonate [extracellular space] + Reduced Glutathione [extracellular space] + Prostaglandin-E3 [cytosol] | several | - | SLCO2A1 | 11076394, 11076396, 14579113
Organic Anion Transporter 5 Utilized Transport | Prostaglandin-E3 [extracellular space] ⇌ Prostaglandin-E3 [cytosol] | several | - | SLC22A10 | 11023036, 12739169, 12856180, 12883891, 1554704, 18021224, 4553030, 793184, 8725559, 8781017
Transport of Prostaglandin E3, Lactate Antiport | (S)-Lactate [extracellular space] + Prostaglandin-E3 [cytosol] ⇌ (S)-Lactate [cytosol] + Prostaglandin-E3 [extracellular space] | several | - | - | 11997326
Resistance-Nodulation-Cell Division (Rnd) Tcdb:2.A.60.1.5 | Bicarbonate [cytosol] + Glutathionyl-Leuc4 [cytosol] + Prostaglandin-E3 [extracellular space] → Bicarbonate [extracellular space] + Glutathionyl-Leuc4 [extracellular space] + Prostaglandin-E3 [cytosol] | several | - | SLCO1B1 | 11076396, 14579113
Transport of Prostaglandin E3, Diffusion | Prostaglandin-E3 [cytosol] ⇌ Prostaglandin-E3 [extracellular space] | several | - | - | -
Resistance-Nodulation-Cell Division (Rnd) Tcdb:2.A.60.1.5 | Bicarbonate [cytosol] + 1-(S-Glutathionyl)-2,4-Dinitrobenzene [cytosol] + Prostaglandin-E3 [extracellular space] → Bicarbonate [extracellular space] + 1-(S-Glutathionyl)-2,4-Dinitrobenzene [extracellular space] + Prostaglandin-E3 [cytosol] | several | - | SLCO1B1 | 11076396, 14579113
Resistance-Nodulation-Cell Division (Rnd) Tcdb:2.A.60.1.2 | Bicarbonate [cytosol] + Reduced Glutathione [cytosol] + Prostaglandin-F1Alpha [extracellular space] ⇌ Bicarbonate [extracellular space] + Reduced Glutathione [extracellular space] + Prostaglandin-F1Alpha [cytosol] | several | - | SLCO2A1 | 11076394, 11076396, 14579113
Organic Anion Transporter 5 Utilized Transport | Prostaglandin-F1Alpha [extracellular space] ⇌ Prostaglandin-F1Alpha [cytosol] | several | - | SLC22A10 | 11023036, 12739169, 12856180, 12883891, 1554704, 18021224, 4553030, 793184, 8725559, 8781017
Resistance-Nodulation-Cell Division (Rnd) Tcdb:2.A.60.1.2 | Bicarbonate [cytosol] + Reduced Glutathione [cytosol] + Prostaglandin F2Alpha [extracellular space] ⇌ Bicarbonate [extracellular space] + Prostaglandin F2Alpha [cytosol] + Reduced Glutathione [extracellular space] | several | - | SLCO2A1 | 11076394, 11076396, 14579113
Resistance-Nodulation-Cell Division (Rnd) Tcdb:2.A.60.1.2 | Bicarbonate [cytosol] + Reduced Glutathione [cytosol] + Prostaglandin-F2Beta [extracellular space] ⇌ Bicarbonate [extracellular space] + Reduced Glutathione [extracellular space] + Prostaglandin-F2Beta [cytosol] | several | - | SLCO2A1 | 11076394, 11076396, 14579113
Organic Anion Transporter 5 Utilized Transport | Prostaglandin-F2Beta [extracellular space] ⇌ Prostaglandin-F2Beta [cytosol] | several | - | SLC22A10 | 11023036, 12739169, 12856180, 12883891, 1554704, 18021224, 4553030, 793184, 8725559, 8781017
Resistance-Nodulation-Cell Division (Rnd) Tcdb:2.A.60.1.2 | Bicarbonate [cytosol] + Reduced Glutathione [cytosol] + Prostaglandin-G2 [extracellular space] ⇌ Bicarbonate [extracellular space] + Reduced Glutathione [extracellular space] + Prostaglandin-G2 [cytosol] | several | - | SLCO2A1 | 11076394, 11076396, 14579113
Organic Anion Transporter 5 Utilized Transport | Prostaglandin-G2 [extracellular space] ⇌ Prostaglandin-G2 [cytosol] | several | - | SLC22A10 | 11023036, 12739169, 12856180, 12883891, 1554704, 18021224, 4553030, 793184, 8725559, 8781017
Resistance-Nodulation-Cell Division (Rnd) Tcdb:2.A.60.1.2 | Bicarbonate [cytosol] + Reduced Glutathione [cytosol] + Prostaglandin H2 [extracellular space] ⇌ Bicarbonate [extracellular space] + Reduced Glutathione [extracellular space] + Prostaglandin H2 [cytosol] | several | - | SLCO2A1 | 11076394, 11076396, 14579113
Resistance-Nodulation-Cell Division (Rnd) Tcdb:2.A.60.1.2 | Bicarbonate [cytosol] + Reduced Glutathione [cytosol] + Prostaglandin I2 [extracellular space] ⇌ Bicarbonate [extracellular space] + Reduced Glutathione [extracellular space] + Prostaglandin I2 [cytosol] | several | - | SLCO2A1 | 11076394, 11076396, 14579113
Bicarbonate Transport (Na/Hco3 Symport) | Bicarbonate [extracellular space] + Sodium [extracellular space] ⇌ Bicarbonate [cytosol] + Sodium [cytosol] | several | - | SLC4A7 | 10993873, 14722772
Sulfate Transport via Bicarbonate Antiport | 2 Bicarbonate [cytosol] + Sulfate [extracellular space] → 2 Bicarbonate [extracellular space] + Sulfate [cytosol] | several | - | SLC26A7 or SLC26A9 or SLC26A2 or SLC26A7 or SLC26A8 or SLC26A11 or SLC26A1 or SLC26A8 or SLC26A1 or SLC26A1 or SLC26A9 or SLC26A3 | 12759755
Symport of Bicarbonate and Sodium | 3 Bicarbonate [extracellular space] + Sodium [extracellular space] ⇌ 3 Bicarbonate [cytosol] + Sodium [cytosol] | several | - | SLC4A5 or SLC4A4 or SLC4A5 or SLC4A5 or SLC4A5 | 11875267, 18077606
Resistance-Nodulation-Cell Division (Rnd) Tcdb:2.A.60.1.14 | Bicarbonate [cytosol] + Reduced Glutathione [cytosol] + Ursodeoxycholate [extracellular space] → Bicarbonate [extracellular space] + Reduced Glutathione [extracellular space] + Ursodeoxycholate [cytosol] | several | - | SLCO1A2 | 11076394, 11076396, 14579113
Transport of Bile Acid, Ursodeoxycholate, Active Transport | H2O [cytosol] + ATP [cytosol] + Ursodeoxycholate [cytosol] → H+ [cytosol] + ADP [cytosol] + Orthophosphate [cytosol] + Ursodeoxycholate [extracellular space] | several | - | ABCC3 or ABCB11 or ABCC3 or ABCC3 or ABCC2 or ABCC4 | 19498215
Resistance-Nodulation-Cell Division (Rnd) Tcdb:2.A.60.1.14 | Bicarbonate [cytosol] + Glutathionyl-Leuc4 [cytosol] + Ursodeoxycholate [extracellular space] → Bicarbonate [extracellular space] + Glutathionyl-Leuc4 [extracellular space] + Ursodeoxycholate [cytosol] | several | - | SLCO1A2 | 11076394, 11076396, 14579113
Ursodeoxycholic acid transport via bicarbonate countertransport | Bicarbonate [cytosol] + Ursodeoxycholate [extracellular space] ⇌ Bicarbonate [extracellular space] + Ursodeoxycholate [cytosol] | several | - | (SLCO1B3) or (SLCO1B1) or (SLC51B) or (SLC51A) | 25210150, 26579438
Transport of Phosphoenolpyruvate | Bicarbonate [extracellular space] + Phosphoenolpyruvate [cytosol] ⇌ Bicarbonate [cytosol] + Phosphoenolpyruvate [extracellular space] | several | - | - | -
Resistance-Nodulation-Cell Division (Rnd) Tcdb:2.A.60.1.14 | Bicarbonate [cytosol] + Reduced Glutathione [cytosol] + Tauroursodeoxycholate [extracellular space] → Bicarbonate [extracellular space] + Reduced Glutathione [extracellular space] + Tauroursodeoxycholate [cytosol] | several | - | SLCO1A2 | 11076394, 11076396, 14579113
Folate Transport by OATP | Bicarbonate [cytosol] + Folate [extracellular space] ⇌ Bicarbonate [extracellular space] + Folate [cytosol] | several | - | SLCO1B1 or SLCO1A2 | -
Folate Transport via Anion Antiport | H2O [cytosol] + Folate [extracellular space] ⇌ H2O [extracellular space] + Folate [cytosol] | several | - | SLC19A1 or SLC19A1 | 11375437, 14770311
Folate Transport via Anion Antiport | Folate [extracellular space] + Hydroxide Ion [cytosol] ⇌ Folate [cytosol] + Hydroxide Ion [extracellular space] | several | - | - | -
Folate Transport by ABCa11 | H2O [cytosol] + ATP [cytosol] + Folate [cytosol] → H+ [cytosol] + ADP [cytosol] + Orthophosphate [cytosol] + Folate [extracellular space] | several | - | ABCC11 or ABCC1 or ABCC2 or ABCB4 or ABCC4 or ABCC5 or ABCG2 | -
Transport of Folate | H+ [extracellular space] + Folate [extracellular space] → H+ [cytosol] + Folate [cytosol] | several | - | SLC46A1 | 19762432
Folate Transport by Oat1 | 2-Oxoglutarate [cytosol] + Sodium [extracellular space] + Folate [extracellular space] ⇌ Sodium [cytosol] + 2-Oxoglutarate [extracellular space] + Folate [cytosol] | several | - | SLC22A6 | -
Akg Transport via Sodium Symport | 3 Sodium [extracellular space] + 2-Oxoglutarate [extracellular space] ⇌ 2-Oxoglutarate [cytosol] + 3 Sodium [cytosol] | several | - | SLC13A3 or SLC13A3 | 10099705, 10794676
Major Facilitator (Mfs) Tcdb:2.A.1.13.1 | 2-Oxoglutarate [cytosol] + Pyruvate [extracellular space] ⇌ Pyruvate [cytosol] + 2-Oxoglutarate [extracellular space] | several | - | SLC16A1 | 12739169
Tcdb:2.A.29.2.4 Tcdb:2.A.29.16.1 | Sodium [extracellular space] + 2-Oxoglutarate [extracellular space] → 2-Oxoglutarate [cytosol] + Sodium [cytosol] | several | - | SLC25A19 or SLC25A21 | 11287335, 11327718
Major Facilitator (Mfs) Tcdb:2.A.1.13.1 | Acetate [cytosol] + 2-Oxoglutarate [extracellular space] ⇌ 2-Oxoglutarate [cytosol] + Acetate [extracellular space] | several | - | SLC16A1 | 12739169
Acetate Reversible Transport via Proton Symport | H+ [extracellular space] + Acetate [extracellular space] ⇌ H+ [cytosol] + Acetate [cytosol] | several | - | - | 9651205
Major Facilitator (Mfs) Tcdb:2.A.1.13.1 | Acetoacetate [cytosol] + Acetate [extracellular space] ⇌ Acetate [cytosol] + Acetoacetate [extracellular space] | several | - | SLC16A1 | 12739169
Major Facilitator (Mfs) Tcdb:2.A.1.13.1 | 2-Hydroxybutyrate [cytosol] + Acetate [extracellular space] ⇌ 2-Hydroxybutyrate [extracellular space] + Acetate [cytosol] | several | - | SLC16A1 | 12739169
2-Hydroxybutyrate Symport with Proton | H+ [extracellular space] + 2-Hydroxybutyrate [extracellular space] ⇌ H+ [cytosol] + 2-Hydroxybutyrate [cytosol] | several | - | SLC16A3 or SLC16A7 or SLC16A1 | 10510291, 11101640, 12739169, 7835905, 8476015, 9425115, 9508842, 9649795, 9786900, 9824713
Major Facilitator (Mfs) Tcdb:2.A.1.13.1 | 2-Hydroxybutyrate [extracellular space] + Acetoacetate [cytosol] ⇌ 2-Hydroxybutyrate [cytosol] + Acetoacetate [extracellular space] | several | - | SLC16A1 | 12739169
Major Facilitator (Mfs) Tcdb:2.A.1.13.1 | 2-Hydroxybutyrate [cytosol] + Pyruvate [extracellular space] ⇌ Pyruvate [cytosol] + 2-Hydroxybutyrate [extracellular space] | several | - | SLC16A1 | 12739169
Major Facilitator (Mfs) Tcdb:2.A.1.13.1 | 2-Hydroxybutyrate [cytosol] + Formate [extracellular space] ⇌ 2-Hydroxybutyrate [extracellular space] + Formate [cytosol] | several | - | SLC16A1 | 12739169
Major Facilitator (Mfs) Tcdb:2.A.1.13.1 | 2-Hydroxybutyrate [cytosol] + Propionate [extracellular space] ⇌ 2-Hydroxybutyrate [extracellular space] + Propionate [cytosol] | several | - | SLC16A1 | 12739169
Major Facilitator (Mfs) Tcdb:2.A.1.13.1 | 2-Hydroxybutyrate [cytosol] + (S)-Lactate [extracellular space] ⇌ 2-Hydroxybutyrate [extracellular space] + (S)-Lactate [cytosol] | several | - | SLC16A1 | 12739169
Major Facilitator (Mfs) Tcdb:2.A.1.13.1 | 2-Hydroxybutyrate [cytosol] + Butyrate [extracellular space] ⇌ 2-Hydroxybutyrate [extracellular space] + Butyrate [cytosol] | several | - | SLC16A1 | 12739169
Major Facilitator (Mfs) Tcdb:2.A.1.13.1 | 2-Hydroxybutyrate [cytosol] + All-Trans-Retinoate [extracellular space] ⇌ 2-Hydroxybutyrate [extracellular space] + All-Trans-Retinoate [cytosol] | several | - | SLC16A1 | 12739169
Major Facilitator (Mfs) Tcdb:2.A.1.13.1 | 2-Hydroxybutyrate [cytosol] + 2-Oxoglutarate [extracellular space] ⇌ 2-Oxoglutarate [cytosol] + 2-Hydroxybutyrate [extracellular space] | several | - | SLC16A1 | 12739169
Major Facilitator (Mfs) Tcdb:2.A.1.13.1 | 2-Hydroxybutyrate [cytosol] + (R)-3-Hydroxybutyrate [extracellular space] ⇌ 2-Hydroxybutyrate [extracellular space] + (R)-3-Hydroxybutyrate [cytosol] | several | - | SLC16A1 | 12739169
(R)-3-Hydroxybutanoate Transport via H+ Symport | H+ [extracellular space] + (R)-3-Hydroxybutyrate [extracellular space] ⇌ H+ [cytosol] + (R)-3-Hydroxybutyrate [cytosol] | several | - | - | 1408469, 16380372
Major Facilitator (Mfs) Tcdb:2.A.1.13.1 | (R)-3-Hydroxybutyrate [cytosol] + Pyruvate [extracellular space] ⇌ Pyruvate [cytosol] + (R)-3-Hydroxybutyrate [extracellular space] | several | - | SLC16A1 | 12739169
Major Facilitator (Mfs) Tcdb:2.A.1.13.1 | 2-Oxoglutarate [extracellular space] + (R)-3-Hydroxybutyrate [cytosol] ⇌ 2-Oxoglutarate [cytosol] + (R)-3-Hydroxybutyrate [extracellular space] | several | - | SLC16A1 | 12739169
Major Facilitator (Mfs) Tcdb:2.A.1.13.1 | 2-Oxoglutarate [extracellular space] + Formate [cytosol] ⇌ 2-Oxoglutarate [cytosol] + Formate [extracellular space] | several | - | SLC16A1 | 12739169
Major Facilitator (Mfs) Tcdb:2.A.1.13.1 | Propionate [cytosol] + 2-Oxoglutarate [extracellular space] ⇌ 2-Oxoglutarate [cytosol] + Propionate [extracellular space] | several | - | SLC16A1 | 12739169
Major Facilitator (Mfs) Tcdb:2.A.1.13.1 | Acetoacetate [cytosol] + 2-Oxoglutarate [extracellular space] ⇌ 2-Oxoglutarate [cytosol] + Acetoacetate [extracellular space] | several | - | SLC16A1 | 12739169
Major Facilitator (Mfs) Tcdb:2.A.1.13.1 | Acetoacetate [cytosol] + Pyruvate [extracellular space] ⇌ Pyruvate [cytosol] + Acetoacetate [extracellular space] | several | - | SLC16A1 | 12739169
Major Facilitator (Mfs) Tcdb:2.A.1.13.1 | Acetoacetate [cytosol] + Formate [extracellular space] ⇌ Formate [cytosol] + Acetoacetate [extracellular space] | several | - | SLC16A1 | 12739169
Major Facilitator (Mfs) Tcdb:2.A.1.13.1 | Acetoacetate [cytosol] + Propionate [extracellular space] ⇌ Propionate [cytosol] + Acetoacetate [extracellular space] | several | - | SLC16A1 | 12739169
Major Facilitator (Mfs) Tcdb:2.A.1.13.1 | Acetoacetate [cytosol] + (S)-Lactate [extracellular space] ⇌ (S)-Lactate [cytosol] + Acetoacetate [extracellular space] | several | - | SLC16A1 | 12739169

Subsystem: Transport, extracellular